Degradation of flavonoids - Winogradskyella sp. J14-2
KEGG pathway wij00946
Organism: Winogradskyella sp. J14-2 (Prokaryotes > Bacteria > Bacteroidota > Winogradskyella)
The steps and any description are KEGG's general ones. This genome's genes are matched to them by orthology.
Class: Metabolism > Biosynthesis of other secondary metabolites

Flavonoids are polyphenolic compounds with the C6-C3-C6 skeleton structure. Natural flavonoids, including their O-glycoside and C-glycoside forms, are synthesized as plant secondary metabolites and thus ubiquitously found in foods of plant origin. Because of the potential health benefits of dietary flavonoids, there has been much interest in characterizing the involvement of gut microbiome and identifying key metabolites and their interactions. For example, equol metabolized from soy products is known to have estrogenic activity.

## Reactions
* Daidzin => Daidzein. Daidzin + H2O <=> Daidzein + beta-D-Glucose (R13051, EC 3.2.1.21). Catalysed by beta-glucosidase: BWZ20_07965, BWZ20_14375, BWZ20_14380.
* Genistin => Genistein. Genistin + H2O <=> Genistein + beta-D-Glucose (R13052, EC 3.2.1.21). Catalysed by beta-glucosidase: BWZ20_07965, BWZ20_14375, BWZ20_14380.
* Isoquercitrin => Quercetin. Isoquercitrin + H2O <=> Quercetin + beta-D-Glucose (R13065, EC 3.2.1.21). Catalysed by beta-glucosidase: BWZ20_07965, BWZ20_14375, BWZ20_14380.
* Naringenin 7-O-beta-D-glucoside => Naringenin. Naringenin 7-O-beta-D-glucoside + H2O <=> Naringenin + beta-D-Glucose (R13081, EC 3.2.1.21). Catalysed by beta-glucosidase: BWZ20_07965, BWZ20_14375, BWZ20_14380.
